One subsystem of allOutput (diCenzo-GC/S_meliloti_pSymA_swapping), a genome-scale metabolic model of an organism or community that the file does not name: 5 reactions and 3 genes.
The model file names no subsystems; reactions are grouped by the subsystem or pathway that their identifiers have in BiGG, VMH, KEGG or MetaCyc, so a group may be only a fragment of its pathway.

- NAD + L-Arabinose <-> NADH + H+ + L-Arabinono-1,4-lactone in the cytosol. L-Arabinose:NAD+ 1-oxidoreductase (EC 1.1.1.46), encoded by unknown gene.
- H2O + L-Arabinono-1,4-lactone <-> H+ + L-Arabinonate in the cytosol. L-Arabinono-1,4-lactone lactonohydrolase (EC 3.1.1.15), encoded by unknown gene.
- L-Arabinonate -> H2O + 2-Dehydro-3-deoxy-L-pentonate in the cytosol. L-Arabinonate hydro-lyase (EC 4.2.1.25), encoded by smb20890.
- 2-Dehydro-3-deoxy-L-pentonate <-> H2O + 2,5-Dioxopentanoate in the cytosol. 2-Dehydro-3-deoxy-L-arabinonate hydro-lyase (EC 4.2.1.141, 4.2.1.43), encoded by unknown gene.
- H+ + 5-Dehydro-4-deoxy-D-glucarate -> H2O + CO2 + 2,5-Dioxopentanoate in the cytosol. 5-Dehydro-4-deoxy-D-glucarate hydro-lyase (decarboxylating) (EC 4.2.1.41), encoded by Annotated_BL225C.CDS.11804 or ((Annotated_BL225C.CDS.12092)).

Subsystem: Ascorbate and aldarate metabolism